Chlorocyclohexane and chlorobenzene degradation in Nitrobacter winogradskyi (strain Nb-255 / ATCC 25391)
Subsystem of Path2Models BMID000000141943, a genome-scale metabolic model of Nitrobacter winogradskyi (strain Nb-255 / ATCC 25391). It holds 4 reactions and 3 genes.
The model assigns no subsystems; reactions are grouped by the KEGG pathway of their KEGG reaction, so a group may be only a fragment of its pathway. Arrows are two-way because the pipeline did not curate directions.

reaction | equation | compartment | EC | gene rule | PMID
2-Chloro-2,5-dihydro-5-oxofuran-2-acetate lyase (decyclizing) | H(+) + 3-chloro-cis,cis-muconate(2-) ⇌ (2-chloro-5-oxo-2,5-dihydro-2-furyl)acetate | intracellular | 5.5.1.7 | MetaCyc_GJEG_1107_MONOMER | -
R04258 | 2 H(+) + 3-chloro-cis,cis-muconate(2-) ⇌ 4-chlorocatechol + dioxygen | intracellular | 1.13.11.1 | - | -
benzene,NADH:oxygene 1,2-oxidoreductase | H(+) + NADH(2-) + benzene + dioxygen ⇌ cis-1,2-dihydrobenzene-1,2-diol + NAD(+) | intracellular | 1.14.12.3 | Nwi_0719 or Nwi_2287 | -
R05446 | H2O + Cl(-) + 5-chlorohydroxyquinol + 2 NAD(+) ⇌ H(+) + 2 NADH(2-) + 2,5-dichloro-p-quinol + dioxygen | intracellular | 1.14.13.- | Nwi_0719 or Nwi_2287 | -